Folate metabolism in Campylobacter jejuni jejuni 81-176
Subsystem of AGORA 1.03 Campylobacter jejuni jejuni 81-176, a genome-scale metabolic model of Campylobacter jejuni jejuni 81-176. It holds 25 reactions and 16 genes.

1. 4-amino-4-deoxychorismate synthase, EC 2.6.1.85
   chorismate + L-glutamine -> 4-amino-4-deoxychorismate + L-glutamate(1-)  (cytosol)
   Genes: 6666666.58933.peg.880 or 6666666.58933.peg.879 or 6666666.58933.peg.391

2. 4-aminobenzoate synthase, EC 4.1.3.38
   4-amino-4-deoxychorismate -> 4-Aminobenzoate + H+ + pyruvate  (cytosol)
   Genes: 6666666.58933.peg.878

3. dihydropteroate synthase
   2-Amino-4-hydroxy-6-hydroxymethyl-7,8-dihydropteridine + 4-Aminobenzoate -> Dihydropteroate + H2O  (cytosol)
   Genes: 6666666.58933.peg.619

4. dihydrofolate synthase, EC 6.3.2.12, 6.3.2.17
   ATP + Dihydropteroate + L-glutamate(1-) -> ADP + 7,8-Dihydrofolate + H+ + phosphate  (cytosol)
   Genes: 6666666.58933.peg.1101 and 6666666.58933.peg.1101

5. dihydrofolate reductase
   7,8-Dihydrofolate + NADP+ <-> Folate + NADPH  (cytosol)
   Genes: 6666666.58933.peg.619

6. Dihydrofolate Reductase, EC 1.5.1.3
   7,8-Dihydrofolate + H+ + NADPH <-> NADP+ + 5,6,7,8-Tetrahydrofolate  (cytosol)
   Genes: 6666666.58933.peg.619

7. Folylpolyglutamate Synthetase
   ATP + 4 L-glutamate(1-) + 5,6,7,8-Tetrahydrofolate -> pentaglutamyl folate (THF) + ADP + 3 H2O + H+ + phosphate  (cytosol)
   Genes: 6666666.58933.peg.1095

8. TetrahydrofolateL-glutamate gamma-ligase (ADP-forming), EC 6.3.2.17
   ATP + L-glutamate(1-) + 5,6,7,8-Tetrahydrofolate -> ADP + H+ + phosphate + Tetrahydrofolyl-[Glu](2)  (cytosol)
   Genes: 6666666.58933.peg.1101 and 6666666.58933.peg.1101

9. dihydropteroate synthase, EC 2.5.1.15
   4-Aminobenzoate + 6-hydroxymethyl-dihydropterin pyrophosphate -> Dihydropteroate + Diphosphate  (cytosol)
   Genes: 6666666.58933.peg.615

10. dihydropteroate synthase, EC 2.5.1.15
   2-Amino-4-hydroxy-6-hydroxymethyl-7,8-dihydropteridine diphosphate + 4-Aminobenzoate -> Dihydropteroate + Diphosphate  (cytosol)
   Genes: 6666666.58933.peg.619

11. Folylpolyglutamate Synthetase (10Fthf)
   10-Formyltetrahydrofolate + ATP + 4 L-glutamate(1-) -> 10-formyltetrahydrofolate-[Glu](5) + ADP + 3 H2O + H+ + phosphate  (cytosol)
   Genes: 6666666.58933.peg.1101 and 6666666.58933.peg.1101

12. alkaline phosphatase (Dihydroneopterin), EC 3.1.3.1
   7,8-dihydroneopterin 3-triphosphate(4-) + 3 H2O -> Dihydroneopterin + 2 H+ + 3 phosphate  (cytosol)

13. dihydroneopterin aldolase
   Dihydroneopterin -> 2-Amino-4-hydroxy-6-hydroxymethyl-7,8-dihydropteridine + glycolaldehyde  (cytosol)
   Genes: 6666666.58933.peg.401

14. 2-amino-4-hydroxy-6-hydroxymethyldihydropteridine diphosphokinase
   2-Amino-4-hydroxy-6-hydroxymethyl-7,8-dihydropteridine + ATP -> 2-Amino-4-hydroxy-6-hydroxymethyl-7,8-dihydropteridine diphosphate + AMP + H+  (cytosol)
   Genes: 6666666.58933.peg.123

15. dihydroneopterin aldolase
   Dihydroneopterin -> 6-hydroxymethyl dihydropterin + glycolaldehyde  (cytosol)
   Genes: 6666666.58933.peg.396

16. 6-hydroxymethyl-dihydropterin pyrophosphokinase, EC 2.7.6.3
   6-hydroxymethyl dihydropterin + ATP -> 6-hydroxymethyl-dihydropterin pyrophosphate + AMP + H+  (cytosol)
   Genes: 6666666.58933.peg.118

17. methylenetetrahydrofolate reductase NADPH2
   5-Methyltetrahydrofolate + NADP+ <-> 2 H+ + 5,10-Methylenetetrahydrofolate + NADPH  (cytosol)
   Genes: 6666666.58933.peg.1212

18. Methylenetetrahydrofolate Dehydrogenase (NADP), EC 1.5.1.5
   5,10-Methylenetetrahydrofolate + NADP+ <-> 5,10-Methenyltetrahydrofolate + NADPH  (cytosol)
   Genes: 6666666.58933.peg.873 and 6666666.58933.peg.873

19. Methenyltetrahydrofolate Cyclohydrolase, EC 1.5.1.15, 3.5.4.9
   H2O + 5,10-Methenyltetrahydrofolate <-> 10-Formyltetrahydrofolate + H+  (cytosol)
   Genes: 6666666.58933.peg.873 and 6666666.58933.peg.873

20. formyltetrahydrofolate deformylase, EC 3.5.1.10
   10-Formyltetrahydrofolate + H2O -> Formate + H+ + 5,6,7,8-Tetrahydrofolate  (cytosol)
   Genes: 6666666.58933.peg.813

21. 5-Methyltetrahydrofolate:NAD+ Oxidoreductase / Ec:1.5.1.20
   5-Methyltetrahydrofolate + NAD+ <-> 2 H+ + 5,10-Methylenetetrahydrofolate + NADH  (cytosol)
   Genes: 6666666.58933.peg.1212

22. GTP 7, 8-8, 9-Dihydrolase, EC 3.5.4.16
   GTP + H2O -> Formamidopyrimidine nucleoside triphosphate  (cytosol)
   Genes: 6666666.58933.peg.245

23. Formamidopyrimidine Nucleoside Triphosphate 7, 8-8, 9-Dihydrolase, EC 3.5.4.16
   Formamidopyrimidine nucleoside triphosphate + H2O -> 2,5-Diaminopyrimidine nucleoside triphosphate + Formate + H+  (cytosol)
   Genes: 6666666.58933.peg.245

24. GTP 7, 8-8, 9-Dihydrolase, EC 3.5.4.16
   2,5-Diaminopyrimidine nucleoside triphosphate -> 2,5-Diamino-6-(5-triphosphoryl-3,4-trihydroxy-2-oxopentyl)- amino-4-oxopyrimidine  (cytosol)
   Genes: 6666666.58933.peg.245

25. 2-Amino-4-Hydroxy-6- (Erythro-1, 2, 3-Trihydroxypropyl) Dihydropteridine Triphosphate 7, 8-8, 9-Dihydrolase, EC 3.5.4.16
   7,8-dihydroneopterin 3-triphosphate(4-) + H2O -> 2,5-Diamino-6-(5-triphosphoryl-3,4-trihydroxy-2-oxopentyl)- amino-4-oxopyrimidine  (cytosol)
   Genes: 6666666.58933.peg.245

Genes: 6666666.58933.peg.878, 6666666.58933.peg.880, 6666666.58933.peg.879, 6666666.58933.peg.391, 6666666.58933.peg.619, 6666666.58933.peg.1101, 6666666.58933.peg.401, 6666666.58933.peg.396, 6666666.58933.peg.615, 6666666.58933.peg.1095, 6666666.58933.peg.813, 6666666.58933.peg.123, 6666666.58933.peg.118, 6666666.58933.peg.1212, 6666666.58933.peg.873, 6666666.58933.peg.245